AGORA2 Pseudomonas aeruginosa NCMG1179: Glycerophospholipid metabolism (part 1 of 2)
Organism: Pseudomonas aeruginosa NCMG1179
194 reactions and 77 genes.
Reactions are grouped by the subsystem they have in other AGORA2 strains.

- 1-Alkenyl-2-acylglycerol + CDPcholine ⇌ Choline plasmalogen + CMP + proton in the cytoplasm. CDPcholine:1-alkenyl-2-acylglycerol cholinephosphotransferase, encoded by WP_003086787.1.
- 1-alkyl-sn-glycerol 3-phosphate(1-) + Acetyl-CoA + proton ⇌ 2-Acetyl-1-alkyl-sn-glycero-3-phosphate + Coenzyme A in the cytoplasm. Acetyl-CoA:1-alkyl-sn-glycero-3-phosphate 2-O-acetyltransferase, encoded by NCGM1179_RS06030.
- 14-methyl-hexa-decanoyl-ACP + Coenzyme A ⇌ acyl carrier protein + fa12coa,Anteiso-C17:0 CoA Anteisoheptadecanoyl-CoA in the cytoplasm. 14-methyl-hexa-decanoyl-ACP[acyl-carrier-protein] transferase (EC 2.3.1.180), encoded by NCGM1179_RS18120 or WP_003104134.1 or NCGM1179_RS23555. MetaNetX MNXR53361.
- 2-methylbutanoyl-CoA(4-) + acyl carrier protein ⇌ 2-methylbutanoyl-ACP,2-methylbutyryl-ACP + Coenzyme A in the cytoplasm. 2-methylbutanoyl-CoA[acyl-carrier-protein] transferase (EC 2.3.1.180), encoded by WP_003104134.1 or NCGM1179_RS23555 or NCGM1179_RS18120. MetaNetX MNXR53357.
- 12-methyl-tetra-decanoyl-ACP + Coenzyme A ⇌ acyl carrier protein + fa4coa,Anteiso-C15:0 CoA Anteisopentadecanoyl-CoA in the cytoplasm. 12-methyl-tetra-decanoyl-ACP[acyl-carrier-protein] transferase (EC 2.3.1.180), encoded by NCGM1179_RS23555 or WP_003104134.1 or NCGM1179_RS18120. MetaNetX MNXR53360.
- acyl carrier protein + isobutyryl-CoA(4-) ⇌ 2-methylpropionyl-ACP,isobutyryl-ACP + Coenzyme A in the cytoplasm. 2-methylpropionyl-CoA[acyl-carrier-protein] transferase (EC 2.3.1.180), encoded by WP_003104134.1 or NCGM1179_RS23555 or NCGM1179_RS18120. MetaNetX MNXR53359.
- 14-methyl-pentadecanoyl-ACP + Coenzyme A ⇌ acyl carrier protein + fa6coa,Iso-C16:0 CoA Isohexadecanoyl-CoA in the cytoplasm. 14-methyl-pentadecanoyl-ACP[acyl-carrier-protein] transferase (EC 2.3.1.180), encoded by NCGM1179_RS18120 or WP_003104134.1 or NCGM1179_RS23555. MetaNetX MNXR53365.
- 15-methyl-hexa-decanoyl-ACP + Coenzyme A ⇌ acyl carrier protein + fa11coa, Iso-C17:0 CoA Isoheptadecanoyl-CoA in the cytoplasm. 15-methyl-hexa-decanoyl-ACP[acyl-carrier-protein] transferase (EC 2.3.1.180), encoded by NCGM1179_RS18120 or NCGM1179_RS23555 or WP_003104134.1. MetaNetX MNXR53363.
- 13-methyl-tetra-decanoyl-ACP + Coenzyme A ⇌ acyl carrier protein + fa3coa,Iso-C15:0 CoA Isopentadecanoyl-CoA in the cytoplasm. 13-methyl-tetra-decanoyl-ACP[acyl-carrier-protein] transferase (EC 2.3.1.180), encoded by NCGM1179_RS23555 or WP_003104134.1 or NCGM1179_RS18120. MetaNetX MNXR53362.
- 12-methyl-tridecanoyl-ACP + Coenzyme A ⇌ acyl carrier protein + fa1coa,Iso-C14:0 CoA Isotetradecanoyl-CoA in the cytoplasm. 12-methyl-tridecanoyl-ACP[acyl-carrier-protein] transferase (EC 2.3.1.180), encoded by NCGM1179_RS18120 or WP_003104134.1 or NCGM1179_RS23555. MetaNetX MNXR53364.
- acyl carrier protein + Isovaleryl-CoA ⇌ 3-methylbutanoyl-ACP,isovaleryl-ACP + Coenzyme A in the cytoplasm. 3-methylbutanoyl-CoA[acyl-carrier-protein] transferase (EC 2.3.1.180), encoded by NCGM1179_RS18120 or WP_003104134.1 or NCGM1179_RS23555. MetaNetX MNXR53358.
- Coenzyme A + Palmitoyl-ACP (n-C16:0ACP) ⇌ acyl carrier protein + Palmitoyl-CoA (n-C16:0CoA) in the cytoplasm. hexadecanoyl-ACP[acyl-carrier-protein] transferase (EC 2.3.1.180), encoded by WP_003104134.1 or NCGM1179_RS23555 or NCGM1179_RS18120. MetaNetX MNXR78083.
- Coenzyme A + Octadecanoyl-ACP (n-C18:0ACP) ⇌ acyl carrier protein + Stearoyl-CoA (n-C18:0CoA) in the cytoplasm. stearyl-ACP[acyl-carrier-protein] transferase (EC 2.3.1.180), encoded by WP_003104134.1 or NCGM1179_RS23555 or NCGM1179_RS18120. MetaNetX MNXR53368.
- Coenzyme A + Myristoyl-ACP (n-C14:0ACP) ⇌ acyl carrier protein + Tetradecanoyl-CoA (n-C14:0CoA) in the cytoplasm. tetradecanoyl-ACP[acyl-carrier-protein] transferase (EC 2.3.1.180), encoded by NCGM1179_RS18120 or WP_003104134.1 or NCGM1179_RS23555. MetaNetX MNXR53366.
- 1-tetradecanoyl-sn-glycerol 3-phosphate + Tetradecanoyl-CoA (n-C14:0CoA) → Coenzyme A + 1,2-ditetradecanoyl-sn-glycerol 3-phosphate in the cytoplasm. myristoyl-1-acylglycerol-3-phosphate O-acyltransferase (EC 2.3.1.51), encoded by NCGM1179_RS24585 or WP_003158329.1 or NCGM1179_RS22625 or NCGM1179_RS31015 or NCGM1179_RS15290. MetaNetX MNXR94333.
- CTP + proton + 1,2-ditetradecanoyl-sn-glycerol 3-phosphate → CDP-1,2-ditetradecanoylglycerol + Diphosphate in the cytoplasm. CDP-diacylglycerol synthetase (n-C14:0) (EC 2.7.7.41), encoded by NCGM1179_RS03785 or NCGM1179_RS15285 or WP_003092388.1 or WP_003089962.1. MetaNetX MNXR82152.
- CDP-1,2-ditetradecanoylglycerol + Glycerol 3-phosphate → CMP + proton + Phosphatidylglycerophosphate (ditetradecanoyl, n-C14:0) in the cytoplasm. Phosphatidylglycerol synthase (n-C14:0) (EC 2.7.8.5), encoded by NCGM1179_RS15560 or NCGM1179_RS15315 or WP_003090349.1. MetaNetX MNXR69693.
- Water + Phosphatidylglycerophosphate (ditetradecanoyl, n-C14:0) → Phosphatidylglycerol (ditetradecanoyl, n-C14:0) + hydrogenphosphate in the cytoplasm. phosphatidylglycerol phosphate phosphatase (n-C14:0) (EC 3.1.3.27), encoded by WP_003113053.1 or NCGM1179_RS01445. MetaNetX MNXR94243.
- 2 Phosphatidylglycerol (ditetradecanoyl, n-C14:0) ⇌ cardiolipin (tetratetradecanoyl, n-C14:0) + Glycerol in the cytoplasm. myristoyl-cardiolipin synthase (EC 2.7.8.-), encoded by NCGM1179_RS25970 or NCGM1179_RS25545 or NCGM1179_RS31075 or NCGM1179_RS13200. MetaNetX MNXR94338.
- 2 Phosphatidylglycerol (dihexadecanoyl, n-C16:0) ⇌ cardiolipin (tetrahexadecanoyl, n-C16:0) + Glycerol in the cytoplasm. palmitoyl-cardiolipin synthase (EC 2.7.8.-), encoded by NCGM1179_RS13200 or NCGM1179_RS31075 or NCGM1179_RS25545 or NCGM1179_RS25970. MetaNetX MNXR80553.
- 2 Phosphatidylglycerol (dioctadecanoyl, n-C18:0) ⇌ cardiolipin (tetraoctadecanoyl, n-C18:0) + Glycerol in the cytoplasm. stearoyl-cardiolipin synthase (EC 2.7.8.-), encoded by NCGM1179_RS13200 or NCGM1179_RS31075 or NCGM1179_RS25545 or NCGM1179_RS25970. MetaNetX MNXR80555.
- 2 Phosphatidylglycerol (12-methyl-tetradecanoyl, anteiso-C15) ⇌ cardiolipin (12-methyl-tetradecanoyl, anteiso-C15) + Glycerol in the cytoplasm. anteisopentadecanoyl-cardiolipin synthase (EC 2.7.8.-), encoded by NCGM1179_RS25545 or NCGM1179_RS25970 or NCGM1179_RS31075 or NCGM1179_RS13200. MetaNetX MNXR80560.
- 2 Phosphatidylglycerol (14-methyl-hexadecanoyl, anteiso-C17) ⇌ cardiolipin (14-methyl-hexadecanoyl, anteiso-C17) + Glycerol in the cytoplasm. anteisoheptadecanoyl-cardiolipin synthase (EC 2.7.8.-), encoded by NCGM1179_RS25970 or NCGM1179_RS25545 or NCGM1179_RS31075 or NCGM1179_RS13200. MetaNetX MNXR80557.
- 2 Phosphatidylglycerol (12-methyltridecanoyl, iso-C14) ⇌ cardiolipin (12-methyl-tridecanoyl, iso-C14) + Glycerol in the cytoplasm. isotetradecanoyl-cardiolipin synthase (EC 2.7.8.-), encoded by NCGM1179_RS25545 or NCGM1179_RS25970 or NCGM1179_RS31075 or NCGM1179_RS13200. MetaNetX MNXR80558.
- 2 Phosphatidylglycerol (13-methyltetradecanoyl, iso-C15) ⇌ cardiolipin (13-methyl-tetradecanoyl, iso-C15) + Glycerol in the cytoplasm. isopentadecanoyl-cardiolipin synthase (EC 2.7.8.-), encoded by NCGM1179_RS13200 or NCGM1179_RS25545 or NCGM1179_RS25970 or NCGM1179_RS31075. MetaNetX MNXR80559.
- 2 Phosphatidylglycerol (14-methylpentadecanoyl, iso-C16) ⇌ cardiolipin (14-methyl-pentadecanoyl, iso-C16) + Glycerol in the cytoplasm. isohexadecanoyl-cardiolipin synthase (EC 2.7.8.-), encoded by NCGM1179_RS31075 or NCGM1179_RS25970 or NCGM1179_RS25545 or NCGM1179_RS13200. MetaNetX MNXR80561.
- 2 Phosphatidylglycerol (15-methyl-hexadecanoyl, iso-C17) ⇌ cardiolipin (15-methyl-hexadecanoyl, iso-C17) + Glycerol in the cytoplasm. isoheptadecanoyl-cardiolipin synthase (EC 2.7.8.-), encoded by NCGM1179_RS13200 or NCGM1179_RS25970 or NCGM1179_RS25545 or NCGM1179_RS31075. MetaNetX MNXR80556.
- ATP + Glycerol → ADP + Glycerol 3-phosphate + proton in the cytoplasm. Glycerol Kinase (EC 2.7.1.30), encoded by WP_003092161.1 or WP_003083163.1 or NCGM1179_RS04145 or WP_003092168.1 or NCGM1179_RS04130. Rhea 21647; KEGG R00847; MetaNetX MNXR100348.
- Dodecanoyl-ACP (n-C12:0ACP) + Glycerol 3-phosphate → 1-acyl-sn-glycerol 3-phosphate(2-) + acyl carrier protein in the cytoplasm. glycerol-3-phosphate acyltransferase (C12:0) (EC 2.3.1.15), encoded by WP_003085061.1 or NCGM1179_RS03405 or (NCGM1179_RS21470 and NCGM1179_RS18125). MetaNetX MNXR55513.
- 1-acyl-sn-glycerol 3-phosphate(2-) + Dodecanoyl-ACP (n-C12:0ACP) → acyl carrier protein + 1,2-didodecanoyl-sn-glycerol 3-phosphate in the cytoplasm. 1-tetradecanoyl-sn-glycerol 3-phosphate O-acyltransferase (n-C12:0) (EC 2.3.1.51), encoded by NCGM1179_RS31015 or NCGM1179_RS15290 or NCGM1179_RS24585 or WP_003158329.1 or NCGM1179_RS22625. MetaNetX MNXR68311.
- CTP + proton + 1,2-didodecanoyl-sn-glycerol 3-phosphate → CDP-1,2-didodecanoylglycerol + Diphosphate in the cytoplasm. CDP-diacylglycerol synthetase (n-C12:0) (EC 2.7.7.41), encoded by NCGM1179_RS03785 or WP_003092388.1 or NCGM1179_RS15285 or WP_003089962.1. MetaNetX MNXR68647.
- CDP-1,2-didodecanoylglycerol + Glycerol 3-phosphate → CMP + proton + Phosphatidylglycerophosphate (didodecanoyl, n-C12:0) in the cytoplasm. Phosphatidylglycerol synthase (n-C12:0) (EC 2.7.8.5), encoded by WP_003090349.1 or NCGM1179_RS15315 or NCGM1179_RS15560. MetaNetX MNXR69692.
- Water + Phosphatidylglycerophosphate (didodecanoyl, n-C12:0) → Phosphatidylglycerol (didodecanoyl, n-C12:0) + hydrogenphosphate in the cytoplasm. phosphatidylglycerol phosphate phosphatase (n-C14:0) (EC 3.1.3.27), encoded by WP_003113053.1 or NCGM1179_RS01445. MetaNetX MNXR69680.
- CDP-1,2-didodecanoylglycerol + L-serine → CMP + proton + phosphatidylserine (didodecanoyl, n-C12:0) in the cytoplasm. Phosphatidylserine syntase (n-C12:0) (EC 2.7.8.8), encoded by NCGM1179_RS29185. MetaNetX MNXR69812.
- proton + phosphatidylserine (didodecanoyl, n-C12:0) → Carbon dioxide + phosphatidylethanolamine (didodecanoyl, n-C12:0) in the cytoplasm. Phosphatidylserine decarboxylase (n-C12:0) (EC 4.1.1.65), encoded by NCGM1179_RS27795. MetaNetX MNXR84034.
- 1-acyl-sn-glycerol 3-phosphate(2-) + Water → laurate + Glycerol 3-phosphate + proton in the cytoplasm. Lysophospholipase L1 (2-acylglycerophosphotidate, n-C12:0) (EC 3.1.1.5), encoded by NCGM1179_RS19870 or WP_003159418.1 or NCGM1179_RS22890. MetaNetX MNXR3269.
- Glycerol 3-phosphate + Myristoyl-ACP (n-C14:0ACP) → 1-tetradecanoyl-sn-glycerol 3-phosphate + acyl carrier protein in the cytoplasm. glycerol-3-phosphate acyltransferase (C14:0) (EC 2.3.1.15), encoded by NCGM1179_RS03405 or WP_003085061.1 or (NCGM1179_RS18125 and NCGM1179_RS21470). MetaNetX MNXR69065.
- 1-tetradecanoyl-sn-glycerol 3-phosphate + Myristoyl-ACP (n-C14:0ACP) → acyl carrier protein + 1,2-ditetradecanoyl-sn-glycerol 3-phosphate in the cytoplasm. 1-tetradecanoyl-sn-glycerol 3-phosphate O-acyltransferase (n-C14:0) (EC 2.3.1.51), encoded by NCGM1179_RS22625 or WP_003158329.1 or NCGM1179_RS24585 or NCGM1179_RS31015 or NCGM1179_RS15290. MetaNetX MNXR81582.
- 1-tetradecanoyl-sn-glycerol 3-phosphate + Water → Glycerol 3-phosphate + proton + tetradecanoate (n-C14:0) in the cytoplasm. Lysophospholipase L1 (2-acylglycerophosphotidate, n-C14:0) (EC 3.1.1.5), encoded by NCGM1179_RS19870 or WP_003159418.1 or NCGM1179_RS22890. MetaNetX MNXR3270.
- Glycerol 3-phosphate + cis-tetradec-7-enoyl-[acyl-carrier protein] (n-C14:1) → 1-tetradec-7-enoyl-sn-glycerol 3-phosphate + acyl carrier protein in the cytoplasm. glycerol-3-phosphate acyltransferase (C14:1) (EC 2.3.1.15), encoded by WP_003085061.1 or NCGM1179_RS03405 or (NCGM1179_RS21470 and NCGM1179_RS18125). MetaNetX MNXR69066.
- 1-tetradec-7-enoyl-sn-glycerol 3-phosphate + cis-tetradec-7-enoyl-[acyl-carrier protein] (n-C14:1) → acyl carrier protein + 1,2-ditetradec-7-enoyl-sn-glycerol 3-phosphate in the cytoplasm. 1-tetradec-7-enoyl-sn-glycerol 3-phosphate O-acyltransferase (n-C14:1) (EC 2.3.1.51), encoded by NCGM1179_RS31015 or NCGM1179_RS15290 or NCGM1179_RS24585 or WP_003158329.1 or NCGM1179_RS22625. MetaNetX MNXR68313.
- CTP + proton + 1,2-ditetradec-7-enoyl-sn-glycerol 3-phosphate → CDP-1,2-ditetradec-7-enoylglycerol + Diphosphate in the cytoplasm. CDP-diacylglycerol synthetase (n-C14:1) (EC 2.7.7.41), encoded by WP_003089962.1 or NCGM1179_RS15285 or WP_003092388.1 or NCGM1179_RS03785. MetaNetX MNXR68649.
- CDP-1,2-ditetradec-7-enoylglycerol + Glycerol 3-phosphate → CMP + proton + Phosphatidylglycerophosphate (ditetradec-7-enoyl, n-C14:1) in the cytoplasm. Phosphatidylglycerol synthase (n-C14:1) (EC 2.7.8.5), encoded by NCGM1179_RS15315 or NCGM1179_RS15560 or WP_003090349.1. MetaNetX MNXR69694.
- Water + Phosphatidylglycerophosphate (ditetradec-7-enoyl, n-C14:1) → Phosphatidylglycerol (ditetradec-7-enoyl, n-C14:1) + hydrogenphosphate in the cytoplasm. phosphatidylglycerol phosphate phosphatase (n-C14:1) (EC 3.1.3.27), encoded by WP_003113053.1 or NCGM1179_RS01445. MetaNetX MNXR94244.
- CDP-1,2-ditetradec-7-enoylglycerol + L-serine → CMP + proton + phosphatidylserine (ditetradec-7-enoyl, n-C14:1) in the cytoplasm. Phosphatidylserine syntase (n-C14:1) (EC 2.7.8.8), encoded by NCGM1179_RS29185. MetaNetX MNXR69814.
- proton + phosphatidylserine (ditetradec-7-enoyl, n-C14:1) → Carbon dioxide + phosphatidylethanolamine (ditetradec-7-enoyl, n-C14:1) in the cytoplasm. Phosphatidylserine decarboxylase (n-C14:1) (EC 4.1.1.65), encoded by NCGM1179_RS27795. MetaNetX MNXR94266.
- 1-tetradec-7-enoyl-sn-glycerol 3-phosphate + Water → Glycerol 3-phosphate + proton + tetradecenoate (n-C14:1) in the cytoplasm. Lysophospholipase L1 (2-acylglycerophosphotidate, n-C14:1) (EC 3.1.1.5), encoded by NCGM1179_RS19870 or WP_003159418.1 or NCGM1179_RS22890. MetaNetX MNXR69333.
- Glycerol 3-phosphate + Palmitoyl-ACP (n-C16:0ACP) → 1-hexadecanoyl-sn-glycerol 3-phosphate + acyl carrier protein in the cytoplasm. glycerol-3-phosphate acyltransferase (C16:0) (EC 2.3.1.15), encoded by NCGM1179_RS03405 or WP_003085061.1 or (NCGM1179_RS21470 and NCGM1179_RS18125). MetaNetX MNXR69067.
- 1-hexadecanoyl-sn-glycerol 3-phosphate + Palmitoyl-CoA (n-C16:0CoA) → Coenzyme A + 1,2-dihexadecanoyl-sn-glycerol 3-phosphate in the cytoplasm. palmitoyl-1-acylglycerol-3-phosphate O-acyltransferase (EC 2.3.1.51), encoded by NCGM1179_RS24585 or WP_003158329.1 or NCGM1179_RS22625 or NCGM1179_RS31015 or NCGM1179_RS15290. MetaNetX MNXR94332.
- CTP + proton + 1,2-dihexadecanoyl-sn-glycerol 3-phosphate → CDP-1,2-dihexadecanoylglycerol + Diphosphate in the cytoplasm. CDP-diacylglycerol synthetase (n-C16:0) (EC 2.7.7.41), encoded by NCGM1179_RS03785 or WP_003092388.1 or NCGM1179_RS15285 or WP_003089962.1. MetaNetX MNXR82153.
- CDP-1,2-dihexadecanoylglycerol + Glycerol 3-phosphate → CMP + proton + Phosphatidylglycerophosphate (dihexadecanoyl, n-C16:0) in the cytoplasm. Phosphatidylglycerol synthase (n-C16:0) (EC 2.7.8.5), encoded by WP_003090349.1 or NCGM1179_RS15315 or NCGM1179_RS15560. MetaNetX MNXR69695.
- Water + Phosphatidylglycerophosphate (dihexadecanoyl, n-C16:0) → Phosphatidylglycerol (dihexadecanoyl, n-C16:0) + hydrogenphosphate in the cytoplasm. phosphatidylglycerol phosphate phosphatase (n-C16:0) (EC 3.1.3.27), encoded by WP_003113053.1 or NCGM1179_RS01445. MetaNetX MNXR69683.
- CDP-1,2-dihexadecanoylglycerol + L-serine → CMP + proton + phosphatidylserine (dihexadecanoyl, n-C16:0) in the cytoplasm. Phosphatidylserine syntase (n-C16:0) (EC 2.7.8.8), encoded by NCGM1179_RS29185. MetaNetX MNXR69815.
- proton + phosphatidylserine (dihexadecanoyl, n-C16:0) → Carbon dioxide + phosphatidylethanolamine (dihexadecanoyl, n-C16:0) in the cytoplasm. Phosphatidylserine decarboxylase (n-C16:0) (EC 4.1.1.65), encoded by NCGM1179_RS27795. MetaNetX MNXR69804.
- 1-hexadecanoyl-sn-glycerol 3-phosphate + Palmitoyl-ACP (n-C16:0ACP) → acyl carrier protein + 1,2-dihexadecanoyl-sn-glycerol 3-phosphate in the cytoplasm. 1-hexadecanoyl-sn-glycerol 3-phosphate O-acyltransferase (n-C16:0) (EC 2.3.1.51), encoded by WP_003158329.1 or NCGM1179_RS24585 or NCGM1179_RS22625 or NCGM1179_RS31015 or NCGM1179_RS15290. MetaNetX MNXR81583.
- 1-hexadecanoyl-sn-glycerol 3-phosphate + Water → Glycerol 3-phosphate + proton + Hexadecanoate (n-C16:0) in the cytoplasm. Lysophospholipase L1 (2-acylglycerophosphotidate, n-C16:0) (EC 3.1.1.5), encoded by NCGM1179_RS19870 or WP_003159418.1 or NCGM1179_RS22890. MetaNetX MNXR69334.
- Glycerol 3-phosphate + cis-hexadec-9-enoyl-[acyl-carrier protein] (n-C16:1) → 1-hexadec-9-enoyl-sn-glycerol 3-phosphate + acyl carrier protein in the cytoplasm. glycerol-3-phosphate acyltransferase (C16:1) (EC 2.3.1.15), encoded by WP_003085061.1 or NCGM1179_RS03405 or (NCGM1179_RS18125 and NCGM1179_RS21470). MetaNetX MNXR82925.
- 1-hexadec-9-enoyl-sn-glycerol 3-phosphate + cis-hexadec-9-enoyl-[acyl-carrier protein] (n-C16:1) → acyl carrier protein + 1,2-dihexadec-9-enoyl-sn-glycerol 3-phosphate in the cytoplasm. 1-hexadec-7-enoyl-sn-glycerol 3-phosphate O-acyltransferase (n-C16:1) (EC 2.3.1.51), encoded by NCGM1179_RS24585 or WP_003158329.1 or NCGM1179_RS22625 or NCGM1179_RS31015 or NCGM1179_RS15290. MetaNetX MNXR81585.
- CTP + proton + 1,2-dihexadec-9-enoyl-sn-glycerol 3-phosphate → CDP-1,2-dihexadec-9-enoylglycerol + Diphosphate in the cytoplasm. CDP-diacylglycerol synthetase (n-C16:1) (EC 2.7.7.41), encoded by NCGM1179_RS03785 or NCGM1179_RS15285 or WP_003092388.1 or WP_003089962.1. MetaNetX MNXR68652.
- CDP-1,2-dihexadec-9-enoylglycerol + Glycerol 3-phosphate → CMP + proton + Phosphatidylglycerophosphate (dihexadec-9-enoyl, n-C16:1) in the cytoplasm. Phosphatidylglycerol synthase (n-C16:1) (EC 2.7.8.5), encoded by WP_003090349.1 or NCGM1179_RS15560 or NCGM1179_RS15315. MetaNetX MNXR69697.
- Water + Phosphatidylglycerophosphate (dihexadec-9-enoyl, n-C16:1) → Phosphatidylglycerol (dihexadec-9-enoyl, n-C16:1) + hydrogenphosphate in the cytoplasm. phosphatidylglycerol phosphate phosphatase (n-C16:1) (EC 3.1.3.27), encoded by NCGM1179_RS01445 or WP_003113053.1. MetaNetX MNXR69685.
- CDP-1,2-dihexadec-9-enoylglycerol + L-serine → CMP + proton + phosphatidylserine (dihexadec-9-enoyl, n-C16:1) in the cytoplasm. Phosphatidylserine syntase (n-C16:1) (EC 2.7.8.8), encoded by NCGM1179_RS29185. MetaNetX MNXR69816.
- proton + phosphatidylserine (dihexadec-9-enoyl, n-C16:1) → Carbon dioxide + phosphatidylethanolamine (dihexadec-9enoyl, n-C16:1) in the cytoplasm. Phosphatidylserine decarboxylase (n-C16:1) (EC 4.1.1.65), encoded by NCGM1179_RS27795. MetaNetX MNXR84036.
- 1-hexadec-9-enoyl-sn-glycerol 3-phosphate + Water → Glycerol 3-phosphate + proton + Hexadecenoate (n-C16:1) in the cytoplasm. Lysophospholipase L1 (2-acylglycerophosphotidate, n-C16:1) (EC 3.1.1.5), encoded by NCGM1179_RS22890 or WP_003159418.1 or NCGM1179_RS19870. MetaNetX MNXR80380.
- Glycerol 3-phosphate + Octadecanoyl-ACP (n-C18:0ACP) → 1-octadecanoyl-sn-glycerol 3-phosphate + acyl carrier protein in the cytoplasm. glycerol-3-phosphate acyltransferase (C18:0) (EC 2.3.1.15), encoded by NCGM1179_RS03405 or WP_003085061.1 or (NCGM1179_RS21470 and NCGM1179_RS18125). MetaNetX MNXR82926.
- 1-octadecanoyl-sn-glycerol 3-phosphate + Stearoyl-CoA (n-C18:0CoA) → Coenzyme A + 1,2-dioctadecanoyl-sn-glycerol 3-phosphate in the cytoplasm. stearoyl-1-acylglycerol-3-phosphate O-acyltransferase (EC 2.3.1.51), encoded by NCGM1179_RS24585 or WP_003158329.1 or NCGM1179_RS22625 or NCGM1179_RS15290 or NCGM1179_RS31015. MetaNetX MNXR94334.
- CTP + proton + 1,2-dioctadecanoyl-sn-glycerol 3-phosphate → CDP-1,2-dioctadecanoylglycerol + Diphosphate in the cytoplasm. CDP-diacylglycerol synthetase (n-C18:0) (EC 2.7.7.41), encoded by NCGM1179_RS15285 or WP_003092388.1 or WP_003089962.1 or NCGM1179_RS03785. MetaNetX MNXR82154.
- CDP-1,2-dioctadecanoylglycerol + Glycerol 3-phosphate → CMP + proton + Phosphatidylglycerophosphate (dioctadecanoyl, n-C18:0) in the cytoplasm. Phosphatidylglycerol synthase (n-C18:0) (EC 2.7.8.5), encoded by NCGM1179_RS15315 or NCGM1179_RS15560 or WP_003090349.1. MetaNetX MNXR69698.
- Water + Phosphatidylglycerophosphate (dioctadecanoyl, n-C18:0) → Phosphatidylglycerol (dioctadecanoyl, n-C18:0) + hydrogenphosphate in the cytoplasm. phosphatidylglycerol phosphate phosphatase (n-C18:0) (EC 3.1.3.27), encoded by NCGM1179_RS01445 or WP_003113053.1. MetaNetX MNXR69686.
- CDP-1,2-dioctadecanoylglycerol + L-serine → CMP + proton + phosphatidylserine (dioctadecanoyl, n-C18:0) in the cytoplasm. Phosphatidylserine syntase (n-C18:0) (EC 2.7.8.8), encoded by NCGM1179_RS29185. MetaNetX MNXR69817.
- proton + phosphatidylserine (dioctadecanoyl, n-C18:0) → Carbon dioxide + phosphatidylethanolamine (dioctadecanoyl, n-C18:0) in the cytoplasm. Phosphatidylserine decarboxylase (n-C18:0) (EC 4.1.1.65), encoded by NCGM1179_RS27795. MetaNetX MNXR69806.
- 1-octadecanoyl-sn-glycerol 3-phosphate + Octadecanoyl-ACP (n-C18:0ACP) → acyl carrier protein + 1,2-dioctadecanoyl-sn-glycerol 3-phosphate in the cytoplasm. 1-octadecanoyl-sn-glycerol 3-phosphate O-acyltransferase (n-C18:0) (EC 2.3.1.51), encoded by NCGM1179_RS31015 or NCGM1179_RS15290 or WP_003158329.1 or NCGM1179_RS22625 or NCGM1179_RS24585. MetaNetX MNXR81586.
- 1-octadecanoyl-sn-glycerol 3-phosphate + Water → Glycerol 3-phosphate + proton + octadecanoate (n-C18:0) in the cytoplasm. Lysophospholipase L1 (2-acylglycerophosphotidate, n-C18:0) (EC 3.1.1.5), encoded by NCGM1179_RS19870 or WP_003159418.1 or NCGM1179_RS22890. MetaNetX MNXR69336.
- Glycerol 3-phosphate + cis-octadec-11-enoyl-[acyl-carrier protein] (n-C18:1) → 1-octadec-11-enoyl-sn-glycerol 3-phosphate + acyl carrier protein in the cytoplasm. glycerol-3-phosphate acyltransferase (C18:1) (EC 2.3.1.15), encoded by WP_003085061.1 or NCGM1179_RS03405 or (NCGM1179_RS21470 and NCGM1179_RS18125). MetaNetX MNXR82928.
- 1-octadec-11-enoyl-sn-glycerol 3-phosphate + cis-octadec-11-enoyl-[acyl-carrier protein] (n-C18:1) → acyl carrier protein + 1,2-dioctadec-11-enoyl-sn-glycerol 3-phosphate in the cytoplasm. 1-octadec-7-enoyl-sn-glycerol 3-phosphate O-acyltransferase (n-C18:1) (EC 2.3.1.51), encoded by NCGM1179_RS15290 or NCGM1179_RS31015 or NCGM1179_RS22625 or WP_003158329.1 or NCGM1179_RS24585. MetaNetX MNXR81588.
- CTP + proton + 1,2-dioctadec-11-enoyl-sn-glycerol 3-phosphate → CDP-1,2-dioctadec-11-enoylglycerol + Diphosphate in the cytoplasm. CDP-diacylglycerol synthetase (n-C18:1) (EC 2.7.7.41), encoded by WP_003089962.1 or NCGM1179_RS15285 or WP_003092388.1 or NCGM1179_RS03785. MetaNetX MNXR68654.
- CDP-1,2-dioctadec-11-enoylglycerol + Glycerol 3-phosphate → CMP + proton + Phosphatidylglycerophosphate (dioctadec-11-enoyl, n-C18:1) in the cytoplasm. Phosphatidylglycerol synthase (n-C18:1) (EC 2.7.8.5), encoded by NCGM1179_RS15315 or NCGM1179_RS15560 or WP_003090349.1. MetaNetX MNXR69699.
- Water + Phosphatidylglycerophosphate (dioctadec-11-enoyl, n-C18:1) → Phosphatidylglycerol (dioctadec-11-enoyl, n-C18:1) + hydrogenphosphate in the cytoplasm. phosphatidylglycerol phosphate phosphatase (n-C18:1) (EC 3.1.3.27), encoded by NCGM1179_RS01445 or WP_003113053.1. MetaNetX MNXR69687.
- CDP-1,2-dioctadec-11-enoylglycerol + L-serine → CMP + proton + phosphatidylserine (dioctadec-11-enoyl, n-C18:1) in the cytoplasm. Phosphatidylserine syntase (n-C18:1) (EC 2.7.8.8), encoded by NCGM1179_RS29185. MetaNetX MNXR69818.
- proton + phosphatidylserine (dioctadec-11-enoyl, n-C18:1) → Carbon dioxide + phosphatidylethanolamine (dioctadec-11-enoyl, n-C18:1) in the cytoplasm. Phosphatidylserine decarboxylase (n-C18:1) (EC 4.1.1.65), encoded by NCGM1179_RS27795. MetaNetX MNXR69807.
- 1-octadec-11-enoyl-sn-glycerol 3-phosphate + Water → Glycerol 3-phosphate + proton + octadecenoate (n-C18:1) in the cytoplasm. Lysophospholipase L1 (2-acylglycerophosphotidate, n-C18:1) (EC 3.1.1.5), encoded by NCGM1179_RS19870 or WP_003159418.1 or NCGM1179_RS22890. MetaNetX MNXR69337.
- fa4coa,Anteiso-C15:0 CoA Anteisopentadecanoyl-CoA + Glycerol 3-phosphate + proton → 1-anteisopentadecanoyl-sn-glycerol 3-phosphate (12-methyl-tetradecanoyl, anteiso-C15) + Coenzyme A in the cytoplasm. anteisopentadecanoyl-glycerol-3-phosphate O-acyltransferase (EC 2.3.1.15), encoded by WP_003085061.1 or NCGM1179_RS03405 or (NCGM1179_RS21470 and NCGM1179_RS18125). MetaNetX MNXR28666.
- 1-anteisopentadecanoyl-sn-glycerol 3-phosphate (12-methyl-tetradecanoyl, anteiso-C15) + fa4coa,Anteiso-C15:0 CoA Anteisopentadecanoyl-CoA → Coenzyme A + proton + 1,2-dianteisopentadecanoyl-sn-glycerol 3-phosphate (12-methyl-tetradecanoyl, anteiso-C15) in the cytoplasm. anteisopentadecanoyl-1-acylglycerol-3-phosphate O-acyltransferase (EC 2.3.1.51), encoded by NCGM1179_RS31015 or NCGM1179_RS15290 or WP_003158329.1 or NCGM1179_RS24585 or NCGM1179_RS22625. MetaNetX MNXR28675.
- CTP + proton + 1,2-dianteisopentadecanoyl-sn-glycerol 3-phosphate (12-methyl-tetradecanoyl, anteiso-C15) → CDP-1,2-dianteisopentadecanoylglycerol (12-methyl-tetradecanoyl, anteiso-C15) + Diphosphate in the cytoplasm. anteisopentadecanoyl-phosphatidate cytidylyltransferase (EC 2.7.7.41), encoded by NCGM1179_RS03785 or WP_003089962.1 or NCGM1179_RS15285 or WP_003092388.1. MetaNetX MNXR80505.
- CDP-1,2-dianteisopentadecanoylglycerol (12-methyl-tetradecanoyl, anteiso-C15) + Glycerol 3-phosphate → CMP + proton + Phosphatidylglycerophosphate (12-methyl-tetradecanoyl, anteiso-C15) in the cytoplasm. anteisopentadecanoyl-CDPdiacylglycerolsn-glycerol-3-phosphate 3-phosphatidyltransferase (EC 2.7.8.5), encoded by NCGM1179_RS15560 or NCGM1179_RS15315 or WP_003090349.1. MetaNetX MNXR28720.
- Water + Phosphatidylglycerophosphate (12-methyl-tetradecanoyl, anteiso-C15) → Phosphatidylglycerol (12-methyl-tetradecanoyl, anteiso-C15) + hydrogenphosphate in the cytoplasm. anteisopentadecanoyl-Phosphatidylglycerophosphate phosphohydrolase (EC 3.1.3.27), encoded by NCGM1179_RS01445 or WP_003113053.1. MetaNetX MNXR28726.
- CDP-1,2-dianteisopentadecanoylglycerol (12-methyl-tetradecanoyl, anteiso-C15) + L-serine → CMP + proton + Phosphatidylserine (12-methyl-tetradecanoyl, anteiso-C15) in the cytoplasm. anteisopentadecanoyl-CDPdiacylglycerol-serine O-phosphatidyltransferase (EC 2.7.8.8), encoded by NCGM1179_RS29185. MetaNetX MNXR28687.
- proton + Phosphatidylserine (12-methyl-tetradecanoyl, anteiso-C15) → Carbon dioxide + Phosphatidylethanolamine (12-methyl-tetradecanoyl, anteiso-C15) in the cytoplasm. anteisopentadecanoyl-phosphatidylserine decarboxylase (EC 4.1.1.65), encoded by NCGM1179_RS27795. MetaNetX MNXR28693.
- fa12coa,Anteiso-C17:0 CoA Anteisoheptadecanoyl-CoA + Glycerol 3-phosphate → 1-anteisoheptadecanoyl-sn-glycerol 3-phosphate (14-methyl-hexadecanoyl, anteiso-C17) + Coenzyme A in the cytoplasm. anteisoheptadecanoyl-glycerol-3-phosphate O-acyltransferase (EC 2.3.1.15), encoded by NCGM1179_RS03405 or WP_003085061.1 or (NCGM1179_RS21470 and NCGM1179_RS18125). MetaNetX MNXR28663.
- 1-anteisoheptadecanoyl-sn-glycerol 3-phosphate (14-methyl-hexadecanoyl, anteiso-C17) + fa12coa,Anteiso-C17:0 CoA Anteisoheptadecanoyl-CoA → Coenzyme A + 1,2-dianteisoheptadecanoyl-sn-glycerol 3-phosphate (14-methyl-hexadecanoyl, anteiso-C17) in the cytoplasm. anteisoheptadecanoyl-1-acylglycerol-3-phosphate O-acyltransferase (EC 2.3.1.51), encoded by NCGM1179_RS15290 or NCGM1179_RS31015 or WP_003158329.1 or NCGM1179_RS22625 or NCGM1179_RS24585. MetaNetX MNXR28671.
- CTP + proton + 1,2-dianteisoheptadecanoyl-sn-glycerol 3-phosphate (14-methyl-hexadecanoyl, anteiso-C17) → CDP-1,2-dianteisoheptadecanoylglycerol (14-methyl-hexadecanoyl, anteiso-C17) + Diphosphate in the cytoplasm. anteisoheptadecanoyl-phosphatidate cytidylyltransferase (EC 2.7.7.41), encoded by WP_003089962.1 or NCGM1179_RS15285 or WP_003092388.1 or NCGM1179_RS03785. MetaNetX MNXR80502.
- CDP-1,2-dianteisoheptadecanoylglycerol (14-methyl-hexadecanoyl, anteiso-C17) + Glycerol 3-phosphate → CMP + proton + Phosphatidylglycerophosphate (14-methyl-hexadecanoyl, anteiso-C17) in the cytoplasm. anteisoheptadecanoyl-CDPdiacylglycerolsn-glycerol-3-phosphate 3-phosphatidyltransferase (EC 2.7.8.5), encoded by NCGM1179_RS15315 or NCGM1179_RS15560 or WP_003090349.1. MetaNetX MNXR28717.
- Water + Phosphatidylglycerophosphate (14-methyl-hexadecanoyl, anteiso-C17) → Phosphatidylglycerol (14-methyl-hexadecanoyl, anteiso-C17) + hydrogenphosphate in the cytoplasm. anteisoheptadecanoyl-Phosphatidylglycerophosphate phosphohydrolase (EC 3.1.3.27), encoded by WP_003113053.1 or NCGM1179_RS01445. MetaNetX MNXR28723.
- CDP-1,2-dianteisoheptadecanoylglycerol (14-methyl-hexadecanoyl, anteiso-C17) + L-serine → CMP + proton + Phosphatidylserine (14-methyl-hexadecanoyl, anteiso-C17) in the cytoplasm. anteisoheptadecanoyl-CDPdiacylglycerol-serine O-phosphatidyltransferase (EC 2.7.8.8), encoded by NCGM1179_RS29185. MetaNetX MNXR28684.
- proton + Phosphatidylserine (14-methyl-hexadecanoyl, anteiso-C17) → Carbon dioxide + Phosphatidylethanolamine (14-methyl-hexadecanoyl, anteiso-C17) in the cytoplasm. anteisoheptadecanoyl-phosphatidylserine decarboxylase (EC 4.1.1.65), encoded by NCGM1179_RS27795. MetaNetX MNXR28690.
- Glycerol 3-phosphate + proton + fa1coa,Iso-C14:0 CoA Isotetradecanoyl-CoA → 1-isotetradecanoyl-sn-glycerol 3-phosphate (12-methyl-tridecanoyl, iso-C14) + Coenzyme A in the cytoplasm. isotetradecanoyl-glycerol-3-phosphate O-acyltransferase (EC 2.3.1.15), encoded by WP_003085061.1 or NCGM1179_RS03405 or (NCGM1179_RS18125 and NCGM1179_RS21470). MetaNetX MNXR28664.
- 1-isotetradecanoyl-sn-glycerol 3-phosphate (12-methyl-tridecanoyl, iso-C14) + fa1coa,Iso-C14:0 CoA Isotetradecanoyl-CoA → Coenzyme A + proton + 1,2-diisotetradecanoyl-sn-glycerol 3-phosphate (12-methyl-tridecanoyl, iso-C14) in the cytoplasm. isotetradecanoyl-1-acylglycerol-3-phosphate O-acyltransferase (EC 2.3.1.51), encoded by WP_003158329.1 or NCGM1179_RS22625 or NCGM1179_RS24585 or NCGM1179_RS31015 or NCGM1179_RS15290. MetaNetX MNXR28673.